One subsystem of Lactobacillus rhamnosus strain ASCC 1521 (Tjmoutinho/Lactobacillus), a genome-scale metabolic model of Lacticaseibacillus rhamnosus: 3 reactions and 8 genes.
The model file names no subsystems; reactions are grouped by the subsystem or pathway that their identifiers have in BiGG, VMH, KEGG or MetaCyc, so a group may be only a fragment of its pathway.

1. ATP:D-fructose-6-phosphate 1-phosphotransferase, EC 2.7.1.11
   ATP + D-fructose-6-phosphate <-> ADP + H+ + D-fructose-1,6-bisphosphate  (cytosol)
   Genes: 47715_._211_._peg_._2556 or 47715_._211_._peg_._2877

2. D-Fructose-1,6-bisphosphate 1-phosphohydrolase, EC 3.1.3.11
   H2O + D-fructose-1,6-bisphosphate -> Phosphate + D-fructose-6-phosphate  (cytosol)
   Genes: 47715_._211_._peg_._1933 or 47715_._211_._peg_._2878

3. D-fructose-1,6-bisphosphate D-glyceraldehyde-3-phosphate-lyase (glycerone-phosphate-forming), EC 4.1.2.13
   D-fructose-1,6-bisphosphate <-> Glycerone-phosphate + Glyceraldehyde3-phosphate  (cytosol)
   Genes: 47715_._211_._peg_._104 or 47715_._211_._peg_._2412 or 47715_._211_._peg_._264 or 47715_._211_._peg_._66

Genes: 47715_._211_._peg_._2556, 47715_._211_._peg_._2877, 47715_._211_._peg_._1933, 47715_._211_._peg_._2878, 47715_._211_._peg_._104, 47715_._211_._peg_._2412, 47715_._211_._peg_._264, 47715_._211_._peg_._66

Subsystem: Methane metabolism